One subsystem of AGORA2 Staphylococcus epidermidis VCU081, a genome-scale metabolic model of Staphylococcus epidermidis VCU081, version 2.01: 13 reactions and 14 genes.

1. ATP:2-deoxy-5-hydroxymethylcytidine-5-diphosphate phosphotransferase
   2-Deoxy-5-hydroxymethylcytidine-5-diphosphate + ATP <=> 2-Deoxy-5-hydroxymethylcytidine-5-triphosphate + ADP  (cytosol)
   Genes: ndk [WP_001831235.1]

2. dCTP aminohydrolase (dUMP-forming)
   dCTP + 2 H2O => dUMP + Ammonium + Diphosphate  (cytosol)
   Genes: cdd [WP_001830967.1] or SEVCU081_RS03245

3. Deoxycytidine Deaminase, EC 3.5.4.5
   Deoxycytidine + H2O + H+ => Deoxyuridine + Ammonium  (cytosol)
   Genes: (cdd [WP_001830967.1] or SEVCU081_RS03245) or SEVCU081_RS07120

4. Dihydropyrimidinase (5, 6-Dihydrouracil), EC 3.5.2.2
   5,6-dihydrouracil + H2O => N-carbamoyl-beta-alaninate + H+  (cytosol)
   Genes: SEVCU081_RS08200 or SEVCU081_RS00840

5. DUTP Diphosphatase, EC 3.6.1.-, 3.6.1.23, 3.6.1.9
   dUTP + H2O => dUMP + H+ + Diphosphate  (cytosol)
   Genes: EQW00_RS10365 [WP_001832082.1] or SEVCU081_RS02240

6. 5, 6-Dihydrouracil:NAD+ Oxidoreductase, EC 1.3.1.1
   5,6-dihydrouracil + NAD+ => H+ + NADH + uracil  (cytosol)
   Genes: SEVCU081_RS09315 or EQW00_RS07430 [WP_001831297.1]

7. Pyrimidine-Nucleoside Phosphorylase (Uracil), EC 2.4.2.2, 2.4.2.3
   phosphate + Uridine <=> alpha-D-Ribose 1-phosphate + uracil  (cytosol)
   Genes: SEVCU081_RS10135 or WP_002440546.1

8. pyrimidine nucleoside phosphorylase cytosine, EC 2.4.2.2
   cytosine + alpha-D-Ribose 1-phosphate <=> Cytidine + phosphate  (cytosol)
   Genes: SEVCU081_RS10135 or WP_002440546.1

9. Cytidine Deaminase, EC 3.5.4.5
   Cytidine + H2O + H+ => Ammonium + Uridine  (cytosol)
   Genes: (cdd [WP_001830967.1] or SEVCU081_RS03245) or SEVCU081_RS07120

10. 5, 6-Dihydrothymine:NAD+ Oxidoreductase, EC 1.3.1.1
   H+ + NADH + Thymine => 5,6-dihydrothymine + NAD+  (cytosol)
   Genes: EQW00_RS07430 [WP_001831297.1] or SEVCU081_RS09315

11. Dihydropyrimidinase (Dihydrothymine), EC 3.5.2.2
   5,6-dihydrothymine + H2O => 3-Ureidoisobutyrate + H+  (cytosol)
   Genes: SEVCU081_RS08200 or SEVCU081_RS00840

12. ATP:Deoxycitidine 5-Phosphotransferase, EC 2.7.1.74
   ATP + Deoxycytidine => ADP + dCMP + H+  (cytosol)
   Genes: EQW00_RS11010 [WP_001832291.1]

13. dCMP deaminase irreversible
   dCMP + H2O + H+ => dUMP + Ammonium  (cytosol)
   Genes: SEVCU081_RS03145

Subsystem: Pyrimidine catabolism